AGORA2 Lactobacillus rhamnosus LRHMDP3: Heme synthesis
Organism: Lactobacillus rhamnosus LRHMDP3
6 reactions and 1 gene.
Reactions are grouped by the subsystem they have in other AGORA2 strains.

reaction | equation | compartment | EC | gene rule | PMID
FCLTc: Ferrochelatase, Cytosol | Fe2+ + Protoporphyrin => 2 H+ + Protoheme | cytoplasm | - | LRHMDP3_RS04635 | -
G1SAT: glutamate-1-semialdehyde aminotransferase | L-Glutamate 1-semialdehyde <=> 5-Amino-4-oxopentanoate | cytoplasm | 5.4.3.8 | - | -
PPBNGS: Porphobilinogen Synthase | 2 5-Amino-4-oxopentanoate => 2 H2O + H+ + Porphobilinogen | cytoplasm | 4.2.1.24 | - | -
HMBS: Hydroxymethylbilane Synthase | H2O + 4 Porphobilinogen => Hydroxymethylbilane + 4 Ammonium | cytoplasm | 2.5.1.61, 4.3.1.8 | - | -
UPP3S: Uroporphyrinogen-Iii Synthase | Hydroxymethylbilane => H2O + Uroporphyrinogen III | cytoplasm | 4.2.1.75 | - | -
UPPDC1: Uroporphyrinogen Decarboxylase (Uroporphyrinogen Iii) | 4 H+ + Uroporphyrinogen III => 4 CO2 + Coproporphyrinogen III | cytoplasm | 4.1.1.37 | - | -